Nucleotide Metabolism in an organism or community that the file does not name
Subsystem of SRR9222101.asm1 (Gibbons-Lab/2021_microbiome_course_data), a genome-scale metabolic model of an organism or community that the file does not name. It holds 49 reactions and 18 genes.
The model file names no subsystems; reactions are grouped by the subsystem or pathway that their identifiers have in BiGG, VMH, KEGG or MetaCyc, so a group may be only a fragment of its pathway.

reaction | equation | compartment | EC | gene rule | PMID
ADK2: Adenylate kinase (Inorganic triphosphate) | AMP + Inorganic triphosphate <-> ADP + Diphosphate | cytosol | 2.7.4.3 | k141_49_14 | -
ADK2_1: Adenylate kinase (Inorganic triphosphate) | AMP + Inorganic triphosphate <-> ADP + Diphosphate | cytosol | - | k141_49_14 | -
ADPRDP_1: ADPribose diphosphatase | ADPribose + H2O -> AMP + Alpha-D-Ribose 5-phosphate + 2 H+ | cytosol | - | k141_77_199 | -
AIRC4: NCAIR synthetase and NCAIR mutase | 5-amino-1-(5-phospho-D-ribosyl)imidazole + ATP + Bicarbonate -> 5-amino-1-(5-phospho-D-ribosyl)imidazole-4-carboxylate + ADP + H+ + Phosphate | cytosol | - | k141_56_116 | -
ASPCT_2: Aspartate carbamoyltransferase | L-Aspartate + Carbamoyl phosphate -> N-Carbamoyl-L-aspartate + H+ + Phosphate | cytosol | - | k141_77_452 | -
CDDTPP: DTTP cytidine 5'-phosphotransferase | Cytidine + DTTP <-> CMP + DTDP + H+ | cytosol | - | k141_74_12 | -
NADKd: NAD kinase dTTP | DTTP + NAD+ <-> DTDP + NADP+ + H+ | cytosol | - | k141_56_23 | -
CTPS1: CTP synthase  NH3 | ATP + Ammonium + UTP -> ADP + CTP + 2 H+ + Phosphate | cytosol | 6.3.4.2 | k141_77_119 | -
CYTDK1_1: Cytidine kinase (ATP) | ATP + Cytidine -> ADP + CMP + H+ | cytosol | - | k141_74_12 | -
CYTDK2_1: Cytidine kinase (GTP) | Cytidine + GTP -> CMP + GDP + H+ | cytosol | - | k141_74_12 | -
CYTK11_1: Cytidylate kinase (dCMP,dGTP) | Cytidine + DGTP <-> CMP + DGDP + H+ | cytosol | - | k141_74_12 | -
DACTPP: DATP cytidine 5'-phosphotransferase | Cytidine + DATP -> CMP + DADP + H+ | cytosol | - | k141_74_12 | -
DAUPP: DATP uridine 5'-phosphotransferase | DATP + Uridine -> DADP + UMP + H+ | cytosol | - | k141_74_12 | -
DCPP: DCTP cytidine 5'-phosphotransferase | Cytidine + DCTP -> CMP + DCDP + H+ | cytosol | - | k141_74_12 | -
DGUPP: DGTP uridine 5'-phosphotransferase | DGTP + Uridine -> DGDP + UMP + H+ | cytosol | - | k141_74_12 | -
DHORD6: Dihydoorotic acid dehydrogenase NAD | (S)-Dihydroorotate + NAD+ -> H+ + NADH + Orotate | cytosol | - | k141_77_447 and k141_77_448 | -
DTUPP: DTTP uridine 5'-phosphotransferase | DTTP + Uridine -> DTDP + UMP + H+ | cytosol | - | k141_74_12 | -
DUCYTP: DUTP cytidine 5'-phosphotransferase | Cytidine + DUTP -> CMP + DUDP + H+ | cytosol | - | k141_74_12 | -
DUUPP: DUTP uridine 5'-phosphotransferase | DUTP + Uridine -> DUDP + UMP + H+ | cytosol | - | k141_74_12 | -
GLUTRS_3: Glutamyl-tRNA synthetase | ATP + L-Glutamate + TRNA (Glu) -> AMP + L-Glutamyl-tRNA(Glu) + Diphosphate | cytosol | - | k141_45_11 | -
MCSNAH: 5-Methylcytosine aminohydrolase | 5-Methylcytosine + H2O + H+ -> Ammonium + Thymine | cytosol | 3.5.4.1 | k141_56_29 | -
NADPC: Nicotinamide adenine dinucleotide phosphate cyclase | NADP+ -> 3',5'-cyclic adenosine monophosphate-2'-phosphate + NMN | cytosol | - | k141_40_12 or k141_52_36 | -
CAMPP: 3',5'-cyclic adenylate-2'-phosphate 2'-phosphatase | 3',5'-cyclic adenosine monophosphate-2'-phosphate + H2O -> CAMP + H+ + Phosphate | cytosol | - | - | -
NTPP10_1: Nucleoside triphosphate pyrophosphorylase (ditp) | DITP(4-) + H2O -> DIMP C10H12N4O7P + Diphosphate + H+ | cytosol | - | k141_9_55 | -
NTPP11_1: Nucleoside triphosphate pyrophosphorylase (xtp) | H2O + XTP -> Diphosphate + Xanthosine 5'-phosphate + H+ | cytosol | - | k141_9_55 | -
NTPP1_1: Nucleoside triphosphate pyrophosphorylase (dgtp) | DGTP + H2O -> DGMP + Diphosphate + H+ | cytosol | - | k141_9_55 | -
NTPP2_1: Nucleoside triphosphate pyrophosphorylase (gtp) | GTP + H2O -> GMP + Diphosphate + H+ | cytosol | - | k141_9_55 | -
NTPP8_1: Nucleoside triphosphate pyrophosphorylase (utp) | H2O + UTP -> Diphosphate + UMP + H+ | cytosol | - | k141_9_55 | -
NTPP9_1: Nucleoside triphosphate pyrophosphorylase (itp) | H2O + ITP -> IMP + Diphosphate + H+ | cytosol | - | k141_9_55 | -
PUNP1_1: Purine-nucleoside phosphorylase (Adenosine) | Adenosine + Phosphate <-> Adenine + Alpha-D-Ribose 1-phosphate | cytosol | - | k141_18_38 | -
PUNP2_1: Purine-nucleoside phosphorylase (Deoxyadenosine) | Deoxyadenosine + Phosphate <-> 2-Deoxy-D-ribose 1-phosphate + Adenine | cytosol | - | k141_18_38 | -
DURIPP_1: Deoxyuridine phosphorylase | Deoxyuridine + Phosphate <-> 2-Deoxy-D-ribose 1-phosphate + Uracil | cytosol | - | k141_18_38 or k141_77_64 | -
PUNP4_1: Purine-nucleoside phosphorylase (Deoxyguanosine) | Deoxyguanosine + Phosphate <-> 2-Deoxy-D-ribose 1-phosphate + Guanine | cytosol | - | k141_18_38 | -
PUNP6_1: Purine-nucleoside phosphorylase (Deoxyinosine) | Deoxyinosine + Phosphate <-> 2-Deoxy-D-ribose 1-phosphate + Hypoxanthine | cytosol | - | k141_18_38 | -
PUNP5_1: Purine-nucleoside phosphorylase (Inosine) | Inosine + Phosphate <-> Hypoxanthine + Alpha-D-Ribose 1-phosphate | cytosol | - | k141_18_38 | -
PUNP7_1: Purine-nucleoside phosphorylase (Xanthosine) | Phosphate + Xanthosine <-> Alpha-D-Ribose 1-phosphate + Xanthine | cytosol | - | k141_18_38 | -
PYNP1_1: Pyrimidine-nucleoside phosphorylase (cytosine) | Cytidine + Phosphate <-> Cytosine + Alpha-D-Ribose 1-phosphate | cytosol | - | k141_77_64 | -
PUNP3_1: Purine-nucleoside phosphorylase (Guanosine) | Guanosine + Phosphate -> Guanine + Alpha-D-Ribose 1-phosphate | cytosol | - | k141_18_38 | -
PYNP2r_1: Pyrimidine-nucleoside phosphorylase (uracil) | Phosphate + Uridine -> Alpha-D-Ribose 1-phosphate + Uracil | cytosol | - | k141_77_64 | -
TMDK1_1: Thymidine kinase (ATP:thymidine) | ATP + Thymidine -> ADP + DTMP + H+ | cytosol | - | k141_57_1 | -
UCPP: UTP cytidine 5'-phosphotransferase | Cytidine + UTP -> CMP + UDP + H+ | cytosol | - | k141_74_12 | -
UDCTPP: DCTP uridine 5'-phosphotransferase | DCTP + Uridine -> DCDP + UMP + H+ | cytosol | - | k141_74_12 | -
UDUPP: UTP uridine 5'-phosphotransferase | Uridine + UTP -> UDP + UMP + H+ | cytosol | - | k141_74_12 | -
URIK1_1: Uridine kinase (ATP:Uridine) | ATP + Uridine -> ADP + UMP + H+ | cytosol | - | k141_74_12 | -
URIK2_1: Uridine kinase (GTP:Uridine) | GTP + Uridine -> GDP + UMP + H+ | cytosol | - | k141_74_12 | -
URIK3_1: Uridine kinase (ITP:Uridine) | ITP + Uridine -> IDP + UMP + H+ | cytosol | - | k141_74_12 | -
UUPP: ITP cytidine 5'-phosphotransferase | Cytidine + ITP -> CMP + IDP + H+ | cytosol | - | k141_77_131 | -
DURIK1_1: Deoxyuridine kinase (ATP:Deoxyuridine) | ATP + Deoxyuridine -> ADP + DUMP + H+ | cytosol | - | k141_57_1 | -
NTD1_1: 5'-nucleotidase (dUMP) | DUMP + H2O -> Deoxyuridine + Phosphate | cytosol | - | k141_57_1 | -

Genes: k141_49_14, k141_77_199, k141_56_116, k141_77_452, k141_74_12, k141_77_119, k141_77_447, k141_77_448, k141_57_1, k141_18_38, k141_77_64, k141_45_11, k141_56_29, k141_56_23, k141_40_12, k141_52_36, k141_9_55, k141_77_131